bin1.mdl (vicru93/Community-scale-metabolic-modelling-in-AD): Pentose phosphate pathway
Organism: an organism or community that the file does not name
5 reactions and 10 genes.
The model file names no subsystems; reactions are grouped by the subsystem or pathway that their identifiers have in BiGG, VMH, KEGG or MetaCyc, so a group may be only a fragment of its pathway.

1. D-gluconate hydro-lyase (2-dehydro-3-deoxy-D-gluconate-forming), EC 4.2.1.39, 4.2.1.140
   GLCN => H2O + 2-keto-3-deoxygluconate  (cytosol)
   Genes: bin1.fa_assembly.RAST.CDS.1224 and bin1.fa_assembly.RAST.CDS.1224_mRNA
   Rhea 21615; KEGG R01538; MetaNetX MNXR139050

2. D-ribose-5-phosphate aldose-ketose-isomerase, EC 5.3.1.6
   ribose-5-phosphate <=> D-Ribulose5-phosphate  (cytosol)
   Genes: bin1.fa_assembly.RAST.CDS.1330_mRNA and bin1.fa_assembly.RAST.CDS.1330
   Rhea 14660; KEGG R01056; MetaNetX MNXR106809

3. D-arabino-hex-3-ulose-6-phosphate formaldehyde-lyase (D-ribulose-5-phosphate-forming), EC 4.1.2.43
   Formaldehyde + D-Ribulose5-phosphate <=> D-arabino-6-Phospho-hex-3-ulose  (cytosol)
   Genes: bin1.fa_assembly.RAST.CDS.2250 or bin1.fa_assembly.RAST.CDS.202
   Rhea 25204; KEGG R05338; MetaNetX MNXR116179, MNXR109495

4. 2-deoxy-D-ribose-5-phosphate acetaldehyde-lyase (D-glyceraldehyde-3-phosphate-forming), EC 4.1.2.4
   deoxyribose-5-phosphate <=> Acetaldehyde + Glyceraldehyde3-phosphate  (cytosol)
   Genes: bin1.fa_assembly.RAST.CDS.2286_mRNA and bin1.fa_assembly.RAST.CDS.2286
   KEGG R01066; MetaNetX MNXR97787, MNXR141859

5. ATP:D-ribose-5-phosphate diphosphotransferase, EC 2.7.6.1
   ATP + ribose-5-phosphate <=> AMP + H+ + PRPP  (cytosol)
   Genes: bin1.fa_assembly.RAST.CDS.779 and bin1.fa_assembly.RAST.CDS.779_mRNA
   Rhea 15612; KEGG R01049; MetaNetX MNXR106802

Genes: bin1.fa_assembly.RAST.CDS.1224, bin1.fa_assembly.RAST.CDS.1224_mRNA, bin1.fa_assembly.RAST.CDS.1330_mRNA, bin1.fa_assembly.RAST.CDS.1330, bin1.fa_assembly.RAST.CDS.2250, bin1.fa_assembly.RAST.CDS.202, bin1.fa_assembly.RAST.CDS.2286_mRNA, bin1.fa_assembly.RAST.CDS.2286, bin1.fa_assembly.RAST.CDS.779, bin1.fa_assembly.RAST.CDS.779_mRNA